# Cardiolipin Biosynthesis CL(12:0/15:0/i-21:0/24:0) (SMP0190607)

Organism: Homo sapiens
Category: Metabolite Pathway / Metabolic

## Description
Cardiolipin (CL) is an important component of the inner mitochondrial membrane where it constitutes about 20% of the total lipid composition. It is essential for the optimal function of numerous enzymes that are involved in mitochondrial energy metabolism (Wikipedia). Cardiolipin biosynthesis occurs mainly in the mitochondria, but there also exists an alternative synthesis route for CDP-diacylglycerol that takes place in the endoplasmic reticulum. This second route may supplement this pathway. All membrane-localized enzymes are coloured dark green in the image. First, dihydroxyacetone phosphate (or glycerone phosphate) from glycolysis is used by the cytosolic enzyme glycerol-3-phosphate dehydrogenase [NAD(+)] to synthesize sn-glycerol 3-phosphate. Second, the mitochondrial outer membrane enzyme glycerol-3-phosphate acyltransferase esterifies an acyl-group to the sn-1 position of sn-glycerol 3-phosphate to form 1-acyl-sn-glycerol 3-phosphate (lysophosphatidic acid or LPA). Third, the enzyme 1-acyl-sn-glycerol-3-phosphate acyltransferase converts LPA into phosphatidic acid (PA or 1,2-diacyl-sn-glycerol 3-phosphate) by esterifying an acyl-group to the sn-2 position of the glycerol backbone. PA is then transferred to the inner mitochondrial membrane to continue cardiolipin synthesis. Fourth, magnesium-dependent phosphatidate cytidylyltransferase catalyzes the conversion of PA into CDP-diacylglycerol. Fifth, CDP-diacylglycerol--glycerol-3-phosphate 3-phosphatidyltransferase synthesizes phosphatidylglycerophosphate (PGP). Sixth, phosphatidylglycerophosphatase and protein-tyrosine phosphatase dephosphorylates PGP to form phosphatidylglycerol (PG). Last, cardiolipin synthase catalyzes the synthesis of cardiolipin by transferring a phosphatidyl group from a second CDP-diacylglycerol to PG. It requires a divalent metal cation cofactor.

## References
PMID 16678169, PMID 21173190, PMID 22409430, PMID 16460752, PMID 24549054, PMID 7772607, PMID 14702039, PMID 17974005